Generated by homology with MetaCyc database (JunGeng/Microbiota-D3): purine nucleobases degradation II (anaerobic)
Organism: Bifidobacterium adolescentis ATCC 15703
5 reactions and 5 genes.

1. serine hydroxymethyltransferase;5,10-methylenetetrahydrofolate:glycine hydroxymethyltransferase (GLYOHMETRANS-RXN), EC 2.1.2.1
   L-serine + H4PteGlun <=> glycine + (-)CH2H4folate + H2O  (system)
   Genes: glyA [WP_011743261.1]

2. NADP-dependent methylene tetrahydrofolate dehydrogenase;NADP+-dependent methylenetetrahydrofolate dehydrogenase;NADP-dependent methylenetetrahydrofolate dehydrogenase;5,10-methylenetetrahydrofolate:NADP+ oxidoreductase (METHYLENETHFDEHYDROG-NADP-RXN), EC 1.5.1.5
   (-)CH2H4folate + NADP+ <=> 5-10-METHENYL-THF-GLU-N + NADPH  (system)
   Genes: BAD_RS03580 [WP_011743094.1]

3. methenyl tetrahydrofolate cyclohydrolase;methenyltetrahydrofolate cyclohydrolase;5,10-methenyltetrahydrofolate 5-hydrolase (decyclizing);5,10-methenyl-tetrahydropteroyl-[gamma-Glu] 5-hydrolase (decyclizing) (METHENYLTHFCYCLOHYDRO-RXN), EC 3.5.4.9
   5-10-METHENYL-THF-GLU-N + H2O <=> FORMYL-THF-GLU-N + H+  (system)
   Genes: BAD_RS03580 [WP_011743094.1]

4. acetate kinase (ACETATEKIN-RXN), EC 2.7.2.1
   acetate + ATP <=> acetyl phosphate + ADP  (system)
   Genes: purT [WP_011742973.1] or BAD_RS03675 [WP_011743107.1]

5. phosphate acetyltransferase;phosphotransacetylase (PHOSACETYLTRANS-RXN), EC 2.3.1.8
   acetyl-CoA + phosphate <=> acetyl phosphate + CoA  (system)
   Genes: pta [WP_011743106.1]